yeast5_AC (Don86/mlardelli-zfin): Transport (part 2 of 2)
Organism: Saccharomyces cerevisiae S288C
544 reactions and 233 genes.
The model file names no subsystems; reactions are grouped by the subsystem or pathway that their identifiers have in BiGG, VMH, KEGG or MetaCyc, so a group may be only a fragment of its pathway.

237. taurine transport (r_1268)
   taurine [c_03] ⇌ taurine [c_06]

238. thiamine diphosphate transport (r_1269)
   TDP [c_03] → TDP [c_11]
   Genes: TPC1

239. thiamine transport (r_1270)
   H+ [c_06] + thiamine [c_06] → H+ [c_03] + thiamine [c_03]
   Genes: (THI7)_OR_(NRT1)_OR_(THI72)

240. UDPgalactose transport (r_1271)
   UDP-D-galactose [c_03] → UDP-D-galactose [Golgi] [c_07]
   Genes: HUT1

241. uracil transport (r_1272)
   H+ [c_06] + uracil [c_06] → H+ [c_03] + uracil [c_03]
   Genes: FUR4

242. urea transport (r_1273)
   2 H+ [c_06] + urea [c_06] ⇌ 2 H+ [c_03] + urea [c_03]
   Genes: DUR3

243. uridine transport (r_1274)
   H+ [c_06] + uridine [c_06] → H+ [c_03] + uridine [c_03]
   Genes: FUI1

244. UTP transport (r_1275)
   FMN [c_11] + H+ [c_03] + UMP [c_11] + UTP [c_03] → FMN [c_03] + H+ [c_11] + UMP [c_03] + UTP [c_11]
   Genes: RIM2

245. UMP transport (r_2089)
   UMP [c_03] ⇌ UMP [c_13]

246. UTP/UMP antiport (r_1276)
   2 H+ [c_03] + UMP [c_11] + UTP [c_03] → 2 H+ [c_11] + UMP [c_03] + UTP [c_11]
   Genes: RIM2

247. water diffusion (r_1277)
   H2O [c_06] ⇌ H2O [c_03]
   Genes: (AQY2)_OR_(AQY1)

248. 1-phosphatidyl-1D-myo-inositol 4,5-bisphosphate transport (r_1555)
   1-phosphatidyl-1D-myo-inositol 4,5-bisphosphate [c_03] ⇌ 1-phosphatidyl-1D-myo-inositol 4,5-bisphosphate [c_13]

249. 1-phosphatidyl-1D-myo-inositol 4-phosphate transport (r_1556)
   1-phosphatidyl-1D-myo-inositol 4-phosphate [c_03] ⇌ 1-phosphatidyl-1D-myo-inositol 4-phosphate [c_13]

250. 1-phosphatidyl-1D-myo-inositol transport (r_1558)
   1-phosphatidyl-1D-myo-inositol [c_11] ⇌ 1-phosphatidyl-1D-myo-inositol [c_03]

251. 1-phosphatidyl-1D-myo-inositol transport (r_1557)
   1-phosphatidyl-1D-myo-inositol [c_03] ⇌ 1-phosphatidyl-1D-myo-inositol [c_13]

252. 1-phosphatidyl-1D-myo-inositol transport (r_1559)
   1-phosphatidyl-1D-myo-inositol [Golgi] [c_07] ⇌ 1-phosphatidyl-1D-myo-inositol [c_03]

253. 1D-myo-inositol 1,3,4,5,6-pentakisphosphate diffusion (r_1560)
   myo-inositol 1,3,4,5,6-pentakisphosphate [c_03] ⇌ myo-inositol 1,3,4,5,6-pentakisphosphate [c_13]

254. 1D-myo-inositol 1-phosphate transport (r_1562)
   1D-myo-inositol 1-phosphate [c_04] ⇌ 1D-myo-inositol 1-phosphate [c_03]

255. 1D-myo-inositol 1-phosphate transport (r_1561)
   1D-myo-inositol 1-phosphate [c_03] ⇌ 1D-myo-inositol 1-phosphate [Golgi] [c_07]

256. 2-dehydro-3-deoxy-D-arabino-heptonate7-phohsphate transport (r_1567)
   7-phospho-2-dehydro-3-deoxy-D-arabino-heptonic acid [c_03] ⇌ 7-phospho-2-dehydro-3-deoxy-D-arabino-heptonic acid [c_11]

257. 2-dehydropantoate transport (r_1568)
   2-dehydropantoate [c_03] ⇌ 2-dehydropantoate [c_11]

258. 2-hydroxybutyrate transport (r_1569)
   2-hydroxybutyric acid [c_06] + H+ [c_06] ⇌ 2-hydroxybutyric acid [c_03] + H+ [c_03]

259. 2-isopropylmalate transport (r_1573)
   2-isopropylmalate [c_03] ⇌ 2-isopropylmalate [c_06]

260. 2-isopropylmalate transport (r_1574)
   2-isopropylmalate [c_03] ⇌ 2-isopropylmalate [c_11]

261. 2-methyl-1-butanol transport (r_1575)
   2-methylbutanol [c_03] ⇌ 2-methylbutanol [c_06]

262. 2-methyl-1-butanol transport (r_1576)
   2-methylbutanol [c_03] ⇌ 2-methylbutanol [c_11]

263. 2-methylbutanal transport (r_1578)
   2-methylbutanal [c_03] ⇌ 2-methylbutanal [c_06]

264. 2-methylbutanal transport (r_1579)
   2-methylbutanal [c_03] ⇌ 2-methylbutanal [c_11]

265. 2-methylpropanal transport (r_1582)
   isobutyraldehyde [c_03] ⇌ isobutyraldehyde [c_06]

266. 2-methylpropanal transport (r_1583)
   isobutyraldehyde [c_03] ⇌ isobutyraldehyde [c_11]

267. 2-oxobutanoate transporter (r_1585)
   2-oxobutanoate [c_03] ⇌ 2-oxobutanoate [c_11]

268. 2-phenylethanol transport (r_1590)
   2-phenylethanol [c_06] ⇌ 2-phenylethanol [c_03]

269. 2-phenylethanol transport (r_1591)
   2-phenylethanol [c_11] ⇌ 2-phenylethanol [c_03]

270. 3-(4-hydroxyphenyl)pyruvate transport (r_1592)
   3-(4-hydroxyphenyl)pyruvate [c_03] + H+ [c_03] ⇌ 3-(4-hydroxyphenyl)pyruvate [c_11] + H+ [c_11]

271. 3-(4-hydroxyphenyl)pyruvate transport (r_1593)
   3-(4-hydroxyphenyl)pyruvate [c_03] + H+ [c_03] ⇌ 3-(4-hydroxyphenyl)pyruvate [c_15] + H+ [c_15]

272. 3-carboxy-4-methyl-2-oxopentanoate transport (r_1595)
   (2S)-2-isopropyl-3-oxosuccinate [c_03] ⇌ (2S)-2-isopropyl-3-oxosuccinate [c_11]

273. 3-methyl-oxopentanoate trasport (r_1597)
   (S)-3-methyl-2-oxopentanoate [c_06] ⇌ (S)-3-methyl-2-oxopentanoate [c_03]

274. 3-methyl-2-oxopentanoate transport (r_1596)
   (S)-3-methyl-2-oxopentanoate [c_03] ⇌ (S)-3-methyl-2-oxopentanoate [c_11]

275. 3-methylbutanal transport (r_1599)
   3-methylbutanal [c_03] ⇌ 3-methylbutanal [c_06]

276. 3-methylbutanal transport (r_1600)
   3-methylbutanal [c_03] ⇌ 3-methylbutanal [c_11]

277. 3-octaprenyl-4-hydroxybenzoate transport (r_1601)
   3-hexaprenyl-4-hydroxybenzoic acid [c_03] ⇌ 3-hexaprenyl-4-hydroxybenzoic acid [c_11]

278. 4-aminobenzoate transport (r_1605)
   4-aminobenzoate [c_03] ⇌ 4-aminobenzoate [c_06]

279. 4-aminobenzoate transport (r_1606)
   4-aminobenzoate [c_03] ⇌ 4-aminobenzoate [c_11]

280. 4-hydroxy-2-oxoglutarate transport (r_1609)
   4-hydroxy-2-oxoglutarate [c_03] ⇌ 4-hydroxy-2-oxoglutarate [c_11]

281. 4-hydroxy-2-oxoglutarate transport (r_1610)
   4-hydroxy-2-oxoglutarate [c_03] ⇌ 4-hydroxy-2-oxoglutarate [c_15]

282. 4-hydroxybenzoate transport (r_1611)
   4-hydroxybenzoate [c_03] ⇌ 4-hydroxybenzoate [c_11]

283. 6-phospho-D-glucono-1,5-lactone transport (r_1626)
   6-O-phosphono-D-glucono-1,5-lactone [c_03] ⇌ 6-O-phosphono-D-glucono-1,5-lactone [c_04]

284. 7,8-diaminononanoate transport (r_1628)
   7,8-diaminononanoate [c_06] + H+ [c_06] ⇌ 7,8-diaminononanoate [c_03] + H+ [c_03]

285. acetaldehyde transport (r_1632)
   acetaldehyde [c_11] ⇌ acetaldehyde [c_03]

286. acetaldehyde transport (r_1633)
   acetaldehyde [c_06] ⇌ acetaldehyde [c_03]

287. acetyl-CoA transport (r_1637)
   acetyl-CoA [c_03] ⇌ acetyl-CoA [c_13]

288. acetylcarnitine transport (r_1638)
   O-acetylcarnitine [c_15] → O-acetylcarnitine [c_03]

289. ADP transport (r_1644)
   ADP [c_03] ⇌ ADP [c_13]

290. ADP transport (r_1645)
   ADP [c_03] ⇌ ADP [c_04]

291. ADPribose diffusion (r_1646)
   ADP-ribose [c_03] ⇌ ADP-ribose [c_13]

292. ammonia transport (r_1653)
   ammonium [c_03] ⇌ ammonium [c_13]

293. AMP transport (r_1655)
   AMP [c_03] ⇌ AMP [c_15]

294. AMP transport (r_1656)
   AMP [c_13] ⇌ AMP [c_03]

295. ATP diffusion (r_1660)
   ATP [c_03] ⇌ ATP [c_13]

296. ATP transport (r_1661)
   ATP [c_03] ⇌ ATP [c_04]

297. ATP transport (r_1662)
   ATP [c_03] ⇌ ATP [c_15]

298. bicarbonate transport (r_1669)
   bicarbonate [c_03] ⇌ bicarbonate [c_13]

299. CDP transport (r_1675)
   CDP [c_03] ⇌ CDP [c_13]

300. ceramide transport (r_1676)
   ceramide-1 (C24) [Golgi] [c_07] ⇌ ceramide-1 (C24) [c_04]

301. ceramide transport (r_1677)
   ceramide-2 (C24) [Golgi] [c_07] ⇌ ceramide-2 (C24) [c_04]

302. ceramide transport (r_1678)
   ceramide-4 (C24) [Golgi] [c_07] ⇌ ceramide-4 (C24) [c_04]

303. ceramide transport (r_1679)
   ceramide-1 (C26) [Golgi] [c_07] ⇌ ceramide-1 (C26) [c_04]

304. ceramide transport (r_1680)
   ceramide-2 (C26) [Golgi] [c_07] ⇌ ceramide-2 (C26) [c_04]

305. ceramide transport (r_1681)
   ceramide-4 (C26) [Golgi] [c_07] ⇌ ceramide-4 (C26) [c_04]

306. citrate transport (r_1686)
   citrate [c_06] + H+ [c_06] ⇌ citrate [c_03] + H+ [c_03]

307. citrate transport (r_1126)
   (S)-malate [c_11] + citrate [c_03] ⇌ (S)-malate [c_03] + citrate [c_11]
   Genes: CTP1

308. malate transport (r_1226)
   (S)-malate [c_03] + phosphate [c_11] → (S)-malate [c_11] + phosphate [c_03]
   Genes: DIC1

309. alpha-ketoglutarate/malate transporter (r_1652)
   (S)-malate [c_06] + 2-oxoglutarate [c_03] ⇌ (S)-malate [c_03] + 2-oxoglutarate [c_06]

310. citrate/malate antiport (r_1689)
   (S)-malate [c_03] + citrate [c_15] ⇌ (S)-malate [c_15] + citrate [c_03]

311. malate/oxaloacetate shuttle (r_1930)
   (S)-malate [c_15] + oxaloacetate [c_03] ⇌ (S)-malate [c_03] + oxaloacetate [c_15]

312. L-malate transport (r_1901)
   (S)-malate [c_06] + H+ [c_06] ⇌ (S)-malate [c_03] + H+ [c_03]

313. citrate transport (r_1127)
   citrate [c_03] + phosphoenolpyruvate [c_11] ⇌ citrate [c_11] + phosphoenolpyruvate [c_03]
   Genes: CTP1

314. AKG transporter, mitochonrial (r_1112)
   2-oxoglutarate [c_03] + citrate [c_11] → 2-oxoglutarate [c_11] + citrate [c_03]
   Genes: YHM2

315. 2-oxoadipate and 2-oxoglutarate transport (r_1099)
   2-oxoadipic acid [c_03] + 2-oxoglutarate [c_11] ⇌ 2-oxoadipic acid [c_11] + 2-oxoglutarate [c_03]
   Genes: (ODC2)_OR_(ODC1)

316. 2-oxoadipate transport (r_1584)
   2-oxoadipic acid [c_11] → 2-oxoadipic acid [c_03]

317. 2-oxoglutarate transport (r_1587)
   2-oxoglutarate [c_03] + H+ [c_03] ⇌ 2-oxoglutarate [c_13] + H+ [c_13]

318. 2-oxoglutarate transport (r_1588)
   2-oxoglutarate [c_06] + H+ [c_06] ⇌ 2-oxoglutarate [c_03] + H+ [c_03]

319. AKG transporter, peroxisome (r_1647)
   2-oxoglutarate [c_03] ⇌ 2-oxoglutarate [c_15]

320. citrate transport (r_1128)
   citrate [c_03] + isocitrate [c_11] ⇌ citrate [c_11] + isocitrate [c_03]
   Genes: CTP1

321. citrate/isocitrate antiport (r_1688)
   citrate [c_03] + isocitrate [c_15] ⇌ citrate [c_15] + isocitrate [c_03]

322. CO2 transport (r_1691)
   CO2 [c_03] ⇌ CO2 [c_04]

323. CO2 transport (r_1692)
   CO2 [c_03] ⇌ carbon dioxide [Golgi] [c_07]

324. CO2 transport (r_1693)
   CO2 [c_03] ⇌ CO2 [c_17]

325. CO2 transport (r_1694)
   CO2 [c_13] ⇌ CO2 [c_03]

326. CO2 transport (r_1695)
   CO2 [c_03] ⇌ CO2 [c_15]

327. CO2 transport (r_1696)
   CO2 [c_03] ⇌ CO2 [c_11]

328. CO2 transport (r_1697)
   CO2 [c_03] ⇌ CO2 [c_06]

329. coenzyme A transport (r_1698)
   CoA [c_03] ⇌ CoA [c_04]

330. coenzyme A transport (r_1699)
   CoA [c_03] ⇌ CoA [c_13]

331. coenzyme A transport (r_1700)
   CoA [c_15] ⇌ CoA [c_03]

332. complex sphingolipid transport (r_1701)
   complex sphingolipid [Golgi] [c_07] ⇌ complex sphingolipid [c_03]

333. D-arabinose transport (r_1707)
   D-arabinose [c_06] ⇌ D-arabinose [c_03]

334. D-erythrose 4-phosphate transport (r_1708)
   D-erythrose 4-phosphate [c_03] ⇌ D-erythrose 4-phosphate [c_11]

335. D-glucosamine 6-phosphate uniport (r_1713)
   alpha-D-glucosamine 6-phosphate [c_06] ⇌ alpha-D-glucosamine 6-phosphate [c_03]

336. D-sorbitol transport (r_1717)
   D-glucitol [c_06] ⇌ D-glucitol [c_03]

337. D-xylose transport (r_1719)
   D-xylose [c_06] ⇌ D-xylose [c_03]

338. dADP transport (r_1720)
   dADP [c_03] ⇌ dADP [c_13]

339. dCDP transport (r_1721)
   dCDP [c_03] ⇌ dCDP [c_13]

340. deamino-NAD+ diffusion (r_1726)
   deamido-NAD(+) [c_03] ⇌ deamido-NAD(+) [c_13]

341. deoxyadenosine transport (r_1728)
   2'-deoxyadenosine [c_06] + H+ [c_06] → 2'-deoxyadenosine [c_03] + H+ [c_03]

342. deoxycytidine transport (r_1731)
   deoxycytidine [c_06] + H+ [c_06] → deoxycytidine [c_03] + H+ [c_03]

343. deoxyguanosine transport (r_1732)
   2'-deoxyguanosine [c_06] + H+ [c_06] → 2'-deoxyguanosine [c_03] + H+ [c_03]

344. deoxyinosine transport (r_1733)
   2'-deoxyinosine [c_06] + H+ [c_06] → 2'-deoxyinosine [c_03] + H+ [c_03]

345. deoxyuridine transport (r_1735)
   2'-deoxyuridine [c_06] + H+ [c_06] → 2'-deoxyuridine [c_03] + H+ [c_03]

346. dGDP transport (r_1737)
   dGDP [c_03] ⇌ dGDP [c_13]

347. dhnpt transport (r_1738)
   7,8-dihydroneopterin [c_03] ⇌ 7,8-dihydroneopterin [c_11]

348. diglyceride transport (r_1741)
   diglyceride [Golgi] [c_07] ⇌ diglyceride [c_03]

349. diglyceride transport (r_1740)
   diglyceride [c_03] ⇌ diglyceride [c_13]

350. dihydrofolate transport (r_1743)
   dihydrofolic acid [c_03] ⇌ dihydrofolic acid [c_11]

351. dihydropteroate transport (r_1745)
   7,8-dihydropteroate [c_03] ⇌ 7,8-dihydropteroate [c_11]

352. dihydroxyacetone phosphate transport (r_1746)
   dihydroxyacetone phosphate [c_11] → dihydroxyacetone phosphate [c_03]

353. diphosphate transport (r_1747)
   diphosphate [c_03] ⇌ diphosphate [c_15]

354. dolichol phosphate transport (r_1748)
   dolichyl phosphate [c_03] + H+ [c_03] ⇌ dolichyl phosphate [c_04] + H+ [c_04]

355. dTTP uniport (r_1750)
   dTTP [c_06] ⇌ dTTP [c_03]

356. dUDP diffusion (r_1751)
   dUDP [c_03] ⇌ dUDP [c_13]

357. dUMP transport (r_1752)
   dUMP [c_03] ⇌ dUMP [c_13]

358. ergosta-5,6,22,24,(28)-tetraen-3beta-ol transport (r_1754)
   ergosta-5,7,22,24(28)-tetraen-3beta-ol [c_03] ⇌ ergosta-5,7,22,24(28)-tetraen-3beta-ol [c_04]

359. ergosterol ester transport (r_1756)
   ergosterol ester [c_03] ⇌ ergosterol ester [c_02]

360. steryl ester hydrolase (r_1017)
   ergosterol ester [c_02] + H2O [c_03] → ergosterol [c_02] + fatty acid [c_02]
   Genes: YEH2

361. ethanol transport (r_1762)
   ethanol [c_03] ⇌ ethanol [c_06]

362. ethanol transport, mitochondrial (r_1763)
   ethanol [c_03] ⇌ ethanol [c_11]

363. farnesyl diphosphate transport (r_1766)
   farnesyl diphosphate [c_03] ⇌ farnesyl diphosphate [c_11]

364. fatty acid transport (r_1768)
   hexacosanoyl-CoA [c_03] ⇌ hexacosanoyl-CoA [c_15]

365. fatty acid transport (r_1769)
   tetracosanoyl-CoA [c_03] ⇌ tetracosanoyl-CoA [c_15]

366. fatty acid transport (r_1770)
   decanoate [c_03] → decanoate [c_15]

367. fatty acid transport (r_1771)
   laurate [c_03] → laurate [c_15]

368. fatty acid transport (r_1773)
   myristoleate [c_03] → myristoleate [c_15]

369. fatty acid transport (r_1776)
   octanoate [c_03] → octanoate [c_15]

370. fatty acid transport (r_1777)
   myristate [c_06] ⇌ myristate [c_03]

371. fatty acid transport (r_1772)
   myristate [c_03] → myristate [c_15]

372. fatty acid transport (r_1778)
   fatty acid [c_03] ⇌ fatty acid [c_09]

373. steryl ester hydrolase (r_1015)
   0.692 fatty acid [c_09] + fecosterol [c_09] ⇌ fecosterol ester [c_09] + H2O [c_03]
   Genes: (TGL1)_OR_(YEH1)

374. steryl ester hydrolase (r_1016)
   0.692 fatty acid [c_09] + zymosterol [c_09] ⇌ H2O [c_03] + zymosterol ester [c_09]
   Genes: (TGL1)_OR_(YEH1)

375. fatty-acyl-ACP transport (r_1780)
   lauroyl-ACP [c_11] → lauroyl-ACP [c_03]

376. fatty-acyl-ACP transport (r_1781)
   myristoyl-ACP [c_11] → myristoyl-ACP [c_03]

377. fatty-acyl-ACP transport (r_1782)
   (Z)-tetradec-7-enoyl-ACP [c_11] → (Z)-tetradec-7-enoyl-ACP [c_03]

378. fatty-acyl-ACP transport (r_1783)
   palmitoyl-ACP [c_11] → palmitoyl-ACP [c_03]

379. fatty-acyl-ACP transport (r_1784)
   cis-palmitoleoyl-ACP [c_11] → cis-palmitoleoyl-ACP [c_03]

380. fatty-acyl-ACP transport (r_1785)
   stearoyl-ACP [c_11] → stearoyl-ACP [c_03]

381. fatty-acyl-ACP transport (r_1786)
   cis-vaccenoyl-ACP [c_11] → cis-vaccenoyl-ACP [c_03]

382. fatty-acyl-ACP transport (r_1787)
   octadec-9-ynoyl-ACP [c_11] → octadec-9-ynoyl-ACP [c_03]

383. ferroheme b transport (r_1789)
   ferroheme b [c_03] ⇌ ferroheme b [c_11]

384. formate transport (r_1794)
   formate [c_11] → formate [c_03]

385. formate  dehydrogenase, cytosolic/mitochondrial (r_0444)
   formate [c_03] + H+ [c_03] + ubiquinone-6 [c_11] → CO2 [c_03] + ubiquinol-6 [c_11]

386. formate transport (r_1795)
   formate [c_06] ⇌ formate [c_03]

387. formate transport (r_1796)
   fumarate [c_06] + H+ [c_06] ⇌ fumarate [c_03] + H+ [c_03]

388. GDP transport (r_1801)
   GDP [Golgi] [c_07] + H+ [c_03] ⇌ GDP [c_03] + H+ [Golgi] [c_07]

389. V-ATPase, Golgi (r_1085)
   ATP [Golgi] [c_07] + 2 H+ [Golgi] [c_07] + H2O [Golgi] [c_07] → ADP [Golgi] [c_07] + 3 H+ [c_03] + phosphate [Golgi] [c_07]
   Genes: (VMA2)_AND_(VMA1)_AND_(VMA3)_AND_(VMA8)_AND_(VMA7)_AND_(VMA16)_AND_(VMA10)_AND_(VMA5)_AND_(VMA6)_AND_(STV1)_AND_(VMA4)_AND_(VMA11)_AND_(VMA13)

390. H+ diffusion (r_1826)
   H+ [c_03] ⇌ H+ [Golgi] [c_07]

391. GDP transport (r_1802)
   GDP [c_03] ⇌ GDP [c_13]

392. glucose 6-phosphate transport (r_1804)
   D-glucose 6-phosphate [c_03] ⇌ D-glucose 6-phosphate [c_04]

393. glycerol-3-phosphate shuttle (r_1809)
   glycerol 3-phosphate [c_03] → glycerol 3-phosphate [c_11]

394. glycoaldehyde transport (r_1813)
   glycolaldehyde [c_06] ⇌ glycolaldehyde [c_03]

395. glycoaldehyde transport (r_1812)
   glycolaldehyde [c_03] ⇌ glycolaldehyde [c_11]

396. glyoxylate transport (r_1816)
   glyoxylate [c_03] ⇌ glyoxylate [c_06]

397. glyoxylate transport (r_1817)
   glyoxylate [c_03] ⇌ glyoxylate [c_15]

398. guanosine transport (r_1823)
   guanosine [c_06] + H+ [c_06] → guanosine [c_03] + H+ [c_03]

399. guanosine transport (r_1822)
   guanosine [c_03] + H+ [c_03] ⇌ guanosine [c_11] + H+ [c_11]

400. H+ diffusion (r_1824)
   H+ [c_06] ⇌ H+ [c_03]

401. H+ diffusion (r_1825)
   H+ [c_03] ⇌ H+ [c_04]

402. H+ diffusion (r_1827)
   H+ [c_03] ⇌ H+ [c_09]

403. H+ diffusion (r_1829)
   H+ [c_03] ⇌ H+ [c_13]

404. H+ diffusion (r_1830)
   H+ [c_03] ⇌ H+ [c_15]

405. H+ diffusion (r_1831)
   H+ [c_03] ⇌ H+ [c_17]

406. hexacosanoyl-CoA transport (r_1833)
   hexacosanoyl-CoA [c_03] ⇌ hexacosanoyl-CoA [c_04]

407. hexadecanoate (n-C16:0) transport (r_1835)
   palmitate [c_06] → palmitate [c_03]

408. fatty acid transport (r_1774)
   palmitate [c_03] → palmitate [c_15]

409. hexadecenoate (n-C16:1) transport (r_1836)
   palmitoleate [c_06] → palmitoleate [c_03]

410. fatty acid transport (r_1775)
   palmitoleate [c_03] → palmitoleate [c_15]

411. hydrogen peroxide transport (r_1839)
   hydrogen peroxide [c_03] ⇌ hydrogen peroxide [c_13]

412. hydroxymethylglutaryl-CoA transport (r_1840)
   3-hydroxy-3-methylglutaryl-CoA [c_03] ⇌ 3-hydroxy-3-methylglutaryl-CoA [c_11]

413. hypoxanthine transport (r_1842)
   H+ [c_06] + hypoxanthine [c_06] ⇌ H+ [c_03] + hypoxanthine [c_03]

414. indole-3-acetaldehyde transport (r_1844)
   indol-3-ylacetaldehyde [c_03] ⇌ indol-3-ylacetaldehyde [c_11]

415. indole-3-acetaldehyde transport (r_1845)
   indol-3-ylacetaldehyde [c_03] ⇌ indol-3-ylacetaldehyde [c_06]

416. indole-3-acetate transport (r_1846)
   indole-3-acetate [c_03] ⇌ indole-3-acetate [c_11]

417. inosine transport (r_1848)
   H+ [c_06] + inosine [c_06] → H+ [c_03] + inosine [c_03]

418. inositol hexakisphosphate transport (r_1849)
   myo-inositol hexakisphosphate [c_03] ⇌ myo-inositol hexakisphosphate [c_13]

419. IPC transport (r_1851)
   inositol-P-ceramide A (C24) [Golgi] [c_07] ⇌ inositol-P-ceramide A (C24) [c_04]

420. IPC transport (r_1852)
   inositol-P-ceramide B (C24) [Golgi] [c_07] ⇌ inositol-P-ceramide B (C24) [c_04]

421. IPC transport (r_1853)
   inositol-P-ceramide B' (C24) [Golgi] [c_07] ⇌ inositol-P-ceramide B' (C24) [c_04]

422. IPC transport (r_1854)
   inositol-P-ceramide C (C24) [Golgi] [c_07] ⇌ inositol-P-ceramide C (C24) [c_04]

423. IPC transport (r_1855)
   inositol-P-ceramide D (C24) [Golgi] [c_07] ⇌ inositol-P-ceramide D (C24) [c_04]

424. IPC transport (r_1856)
   inositol-P-ceramide A (C26) [Golgi] [c_07] ⇌ inositol-P-ceramide A (C26) [c_04]

425. IPC transport (r_1857)
   inositol-P-ceramide B (C26) [Golgi] [c_07] ⇌ inositol-P-ceramide B (C26) [c_04]

426. IPC transport (r_1858)
   inositol-P-ceramide B' (C26) [Golgi] [c_07] ⇌ inositol-P-ceramide B' (C26) [c_04]

427. IPC transport (r_1859)
   inositol-P-ceramide C (C26) [Golgi] [c_07] ⇌ inositol-P-ceramide C (C26) [c_04]

428. IPC transport (r_1860)
   inositol-P-ceramide D (C26) [Golgi] [c_07] ⇌ inositol-P-ceramide D (C26) [c_04]

429. isoamyl alcohol transport (r_1863)
   isoamylol [c_03] ⇌ isoamylol [c_06]

430. isoamyl alcohol transport (r_1864)
   isoamylol [c_03] ⇌ isoamylol [c_11]

431. isobutyl alcohol transport (r_1868)
   isobutanol [c_03] ⇌ isobutanol [c_06]

432. isobutyl alcohol transport (r_1869)
   isobutanol [c_03] ⇌ isobutanol [c_11]

433. L-alanine transport (r_1874)
   L-alanine [c_11] → L-alanine [c_03]

434. L-arabinitol transport (r_1876)
   L-arabinitol [c_06] ⇌ L-arabinitol [c_03]

435. L-arabinoase transport (r_1877)
   L-arabinose [c_06] ⇌ L-arabinose [c_03]

436. L-carnitine transport (r_1882)
   (R)-carnitine [c_11] → (R)-carnitine [c_03]

437. L-erythro-4-hydroxyglutamate transport (r_1884)
   erythro-4-hydroxy-L-glutamic acid [c_03] ⇌ erythro-4-hydroxy-L-glutamic acid [c_11]

438. L-erythro-4-hydroxyglutamate transport (r_1885)
   erythro-4-hydroxy-L-glutamic acid [c_03] ⇌ erythro-4-hydroxy-L-glutamic acid [c_15]

439. L-homocysteine transport (r_1894)
   H+ [c_03] + L-homocysteine [c_03] ⇌ H+ [c_15] + L-homocysteine [c_15]

440. L-homoserine transport (r_1895)
   L-homoserine [c_06] ⇌ L-homoserine [c_03]

441. L-isoleucine transport (r_1898)
   L-isoleucine [c_11] → L-isoleucine [c_03]

442. L-sorbitol transport (r_1908)
   L-glucitol [c_06] ⇌ L-glucitol [c_03]

443. L-sorbose transport (r_1910)
   L-sorbose [c_06] ⇌ L-sorbose [c_03]

444. M(IP)2C transport (r_1920)
   inositol phosphomannosylinositol phosphoceramide A (C24) [Golgi] [c_07] ⇌ inositol phosphomannosylinositol phosphoceramide A (C24) [c_04]

445. M(IP)2C transport (r_1921)
   inositol phosphomannosylinositol phosphoceramide B (C24) [Golgi] [c_07] ⇌ inositol phosphomannosylinositol phosphoceramide B (C24) [c_04]

446. M(IP)2C transport (r_1922)
   inositol phosphomannosylinositol phosphoceramide B' (C24) [Golgi] [c_07] ⇌ inositol phosphomannosylinositol phosphoceramide B' (C24) [c_04]

447. M(IP)2C transport (r_1923)
   inositol phosphomannosylinositol phosphoceramide C (C24) [Golgi] [c_07] ⇌ inositol phosphomannosylinositol phosphoceramide C (C24) [c_04]

448. M(IP)2C transport (r_1924)
   inositol phosphomannosylinositol phosphoceramide D (C24) [Golgi] [c_07] ⇌ inositol phosphomannosylinositol phosphoceramide D (C24) [c_04]

449. M(IP)2C transport (r_1925)
   inositol phosphomannosylinositol phosphoceramide A (C26) [Golgi] [c_07] ⇌ inositol phosphomannosylinositol phosphoceramide A (C26) [c_04]

450. M(IP)2C transport (r_1926)
   inositol phosphomannosylinositol phosphoceramide B (C26) [Golgi] [c_07] ⇌ inositol phosphomannosylinositol phosphoceramide B (C26) [c_04]

451. M(IP)2C transport (r_1927)
   inositol phosphomannosylinositol phosphoceramide B' (C26) [Golgi] [c_07] ⇌ inositol phosphomannosylinositol phosphoceramide B' (C26) [c_04]

452. M(IP)2C transport (r_1928)
   inositol phosphomannosylinositol phosphoceramide C (C26) [Golgi] [c_07] ⇌ inositol phosphomannosylinositol phosphoceramide C (C26) [c_04]

453. M(IP)2C transport (r_1929)
   inositol phosphomannosylinositol phosphoceramide D (C26) [Golgi] [c_07] ⇌ inositol phosphomannosylinositol phosphoceramide D (C26) [c_04]

454. mannan transport (r_1932)
   mannan [c_03] ⇌ mannan [c_04]

455. MIPC transport (r_1937)
   mannosylinositol phosphorylceramide A (C24) [Golgi] [c_07] ⇌ mannosylinositol phosphorylceramide A (C24) [c_04]

456. MIPC transport (r_1938)
   mannosylinositol phosphorylceramide B (C24) [Golgi] [c_07] ⇌ mannosylinositol phosphorylceramide B (C24) [c_04]

457. MIPC transport (r_1939)
   mannosylinositol phosphorylceramide B' (C24) [Golgi] [c_07] ⇌ mannosylinositol phosphorylceramide B' (C24) [c_04]

458. MIPC transport (r_1940)
   mannosylinositol phosphorylceramide C (C24) [Golgi] [c_07] ⇌ mannosylinositol phosphorylceramide C (C24) [c_04]

459. MIPC transport (r_1941)
   mannosylinositol phosphorylceramide D (C24) [Golgi] [c_07] ⇌ mannosylinositol phosphorylceramide D (C24) [c_04]

460. MIPC transport (r_1942)
   mannosylinositol phosphorylceramide A (C26) [Golgi] [c_07] ⇌ mannosylinositol phosphorylceramide A (C26) [c_04]

461. MIPC transport (r_1943)
   mannosylinositol phosphorylceramide B (C26) [Golgi] [c_07] ⇌ mannosylinositol phosphorylceramide B (C26) [c_04]

462. MIPC transport (r_1944)
   mannosylinositol phosphorylceramide B' (C26) [Golgi] [c_07] ⇌ mannosylinositol phosphorylceramide B' (C26) [c_04]

463. MIPC transport (r_1945)
   mannosylinositol phosphorylceramide C (C26) [Golgi] [c_07] ⇌ mannosylinositol phosphorylceramide C (C26) [c_04]

464. MIPC transport (r_1946)
   mannosylinositol phosphorylceramide D (C26) [Golgi] [c_07] ⇌ mannosylinositol phosphorylceramide D (C26) [c_04]

465. NAD transport (r_1956)
   NAD [c_13] ⇌ NAD [c_03]

466. NAD transport (r_1957)
   NAD [c_03] ⇌ NAD [c_04]

467. NADH transport (r_1958)
   NADH [c_03] ⇌ NADH [c_04]

468. NADP transport (r_1961)
   NADP(+) [c_03] ⇌ NADP(+) [c_06]

469. NADP(+) transport (r_1963)
   NADP(+) [c_03] ⇌ NADP(+) [c_04]

470. NADPH transport (r_1964)
   NADPH [c_03] ⇌ NADPH [c_04]

471. NH3 transport (r_1965)
   ammonium [c_03] ⇌ ammonium [c_11]

472. nicotinamide diffusion (r_1966)
   nicotinamide [c_03] ⇌ nicotinamide [c_13]

473. NMN transport (r_1972)
   H+ [c_06] + NMN [c_06] → H+ [c_03] + NMN [c_03]

474. NMN transport (r_1969)
   H+ [c_03] + NMN [c_03] ⇌ H+ [c_11] + NMN [c_11]

475. NMN transport (r_1970)
   H+ [c_03] + NMN [c_03] ⇌ H+ [c_13] + NMN [c_13]

476. NMN transport (r_1971)
   H+ [c_03] + NMN [c_03] ⇌ H+ [c_15] + NMN [c_15]

477. O2 transport (r_1977)
   oxygen [c_03] ⇌ oxygen [c_04]

478. O2 transport (r_1978)
   oxygen [c_03] ⇌ oxygen [c_11]

479. O2 transport (r_1979)
   oxygen [c_06] ⇌ oxygen [c_03]

480. O2 transport (r_1980)
   oxygen [c_03] ⇌ oxygen [c_15]

481. octadecanoate (n-C18:0) transport (r_1981)
   stearate [c_06] → stearate [c_03]

482. octadecanoate (n-C18:0) transport (r_1236)
   stearate [c_03] → stearate [c_15]
   Genes: PXA1

483. octadecenoate (n-C18:1) transport (r_1982)
   oleate [c_06] → oleate [c_03]

484. octadecynoate (n-C18:2) transport (r_1983)
   linoleic acid [c_06] → linoleic acid [c_03]

485. oxaloacetate transport (r_1988)
   oxaloacetate [c_03] ⇌ oxaloacetate [c_06]

486. oxidized glutathione uniport (r_1990)
   glutathione disulfide [c_06] → glutathione disulfide [c_03]

487. oxidized thioredoxin transport (r_1991)
   TRX1 disulphide [c_03] ⇌ TRX1 disulphide [c_15]

488. palmitoyl-CoA transport (r_1995)
   palmitoyl-CoA [c_03] ⇌ palmitoyl-CoA [c_04]

489. panthetheine 4'-phosphate transport (r_1996)
   pantetheine 4'-phosphate [c_03] ⇌ pantetheine 4'-phosphate [c_11]

490. PAP uniport (r_1998)
   adenosine 3',5'-bismonophosphate [c_06] ⇌ adenosine 3',5'-bismonophosphate [c_03]

491. adenosine 3',5'-bisphosphate transport (r_1642)
   adenosine 3',5'-bismonophosphate [c_03] ⇌ adenosine 3',5'-bismonophosphate [c_11]

492. phenylacetaldehyde transport (r_2002)
   phenylacetaldehyde [c_03] ⇌ phenylacetaldehyde [c_06]

493. phenylacetaldehyde transport (r_2003)
   phenylacetaldehyde [c_03] ⇌ phenylacetaldehyde [c_11]

494. phosphate transport (r_2006)
   H+ [c_03] + phosphate [c_03] ⇌ H+ [c_13] + phosphate [c_13]

495. phosphate transport (r_2007)
   H+ [c_03] + phosphate [c_03] ⇌ H+ [c_15] + phosphate [c_15]

496. phosphate transport (r_2008)
   H+ [c_03] + phosphate [c_03] ⇌ H+ [c_17] + phosphate [c_17]

497. phosphatidylethanolamine transport (r_2017)
   phosphatidylethanolamine [c_03] ⇌ phosphatidylethanolamine [c_11]

498. phosphatidylethanolamine vacuolar transport (r_2018)
   phosphatidylethanolamine [c_03] ⇌ phosphatidylethanolamine [c_17]

499. protoporphyrinogen IX transport (r_2022)
   protoporphyrinogen [c_03] ⇌ protoporphyrinogen [c_11]

500. PRPP transport (r_2023)
   PRPP [c_03] ⇌ PRPP [c_11]

501. pyrophosphate transport (r_2032)
   diphosphate [c_03] ⇌ diphosphate [c_11]

502. quinolinate transport (r_2036)
   quinolinate [c_03] ⇌ quinolinate [c_11]

503. reduced thioredoxin transport (r_2037)
   TRX1 [c_03] ⇌ TRX1 [c_15]

504. riboflavin transport (r_2040)
   H+ [c_06] + riboflavin [c_06] → H+ [c_03] + riboflavin [c_03]

505. riboflavin transport (r_2039)
   riboflavin [c_03] → riboflavin [c_11]

506. ribose transporter (r_2041)
   D-ribose [c_06] + H+ [c_06] → D-ribose [c_03] + H+ [c_03]

507. S-adenosyl-L-homocysteine transport (r_2042)
   S-adenosyl-L-homocysteine [c_03] ⇌ S-adenosyl-L-homocysteine [c_11]

508. sn-glycerol 3-phosphate transport (r_2048)
   glycerol 3-phosphate [c_03] ⇌ glycerol 3-phosphate [c_04]

509. squalene transport (r_2053)
   squalene [c_03] ⇌ squalene [c_04]

510. squalene-2,3-epoxide transport (r_2054)
   (S)-2,3-epoxysqualene [c_04] ⇌ (S)-2,3-epoxysqualene [c_03]

511. succinate transport (r_2057)
   H+ [c_06] + succinate [c_06] ⇌ H+ [c_03] + succinate [c_03]

512. succinate transport (r_1264)
   phosphate [c_11] + succinate [c_03] → phosphate [c_03] + succinate [c_11]
   Genes: DIC1

513. succinate-fumarate transport (r_1265)
   fumarate [c_11] + succinate [c_03] → fumarate [c_03] + succinate [c_11]
   Genes: SFC1

514. sucrose transport (r_2059)
   H+ [c_06] + sucrose [c_06] → H+ [c_03] + sucrose [c_03]

515. tetracosanoyl-CoA transport (r_2063)
   tetracosanoyl-CoA [c_03] ⇌ tetracosanoyl-CoA [c_04]

516. thymidine transport (r_2075)
   H+ [c_06] + thymidine [c_06] → H+ [c_03] + thymidine [c_03]

517. thymine transport (r_2077)
   H+ [c_06] + thymine [c_03] ⇌ H+ [c_03] + thymine [c_06]

518. trans-4-hydroxy-L-proline transport (r_2078)
   trans-4-hydroxy-L-proline [c_03] ⇌ trans-4-hydroxy-L-proline [c_11]

519. trehalose transporter (r_2079)
   H+ [c_03] + trehalose [c_03] ⇌ H+ [c_06] + trehalose [c_06]
   Genes: MAL11

520. trehalose vacuolar transport (r_2080)
   H+ [c_03] + trehalose [c_03] ⇌ H+ [c_17] + trehalose [c_17]

521. tryptophol transport (r_2084)
   tryptophol [c_03] ⇌ tryptophol [c_06]

522. tryptophol transport (r_2085)
   tryptophol [c_03] ⇌ tryptophol [c_11]

523. ubiquinone-6 transport (r_2088)
   ubiquinone-6 [c_03] ⇌ ubiquinone-6 [c_11]

524. water diffusion (r_2094)
   H2O [c_03] ⇌ H2O [c_04]

525. water diffusion (r_2095)
   H2O [c_03] ⇌ H2O [Golgi] [c_07]

526. water diffusion (r_2096)
   H2O [c_03] ⇌ H2O [c_11]

527. water diffusion (r_2097)
   H2O [c_03] ⇌ H2O [c_13]

528. water diffusion (r_2098)
   H2O [c_03] ⇌ H2O [c_15]

529. water diffusion (r_2099)
   H2O [c_03] ⇌ H2O [c_17]

530. xanthine transport (r_2101)
   9H-xanthine [c_06] ⇌ 9H-xanthine [c_03]

531. xanthosine transport (r_2103)
   H+ [c_06] + xanthosine [c_06] → H+ [c_03] + xanthosine [c_03]

532. xylitol transport (r_2105)
   xylitol [c_06] ⇌ xylitol [c_03]

533. 1-phosphatidylinositol-3-phosphate 5-kinase (r_0011)
   1-phosphatidyl-1D-myo-inositol 3-phosphate [c_02] + ATP [c_03] → 1-phosphatidyl-1D-myo-inositol 3,5-bisphosphate [c_02] + ADP [c_03]
   Genes: FAB1

534. polyphosphatidylinositol phosphatase (r_0931)
   1-phosphatidyl-1D-myo-inositol 3,5-bisphosphate [c_02] + H2O [c_03] → 1-phosphatidyl-1D-myo-inositol 3-phosphate [c_02] + 2 H+ [c_02] + phosphate [c_03]
   Genes: (INP52)_OR_(INP53)

535. deoxyhypusine synthase, cytosolic/mitochondrial (r_0331)
   H2O [c_03] + spermidine [c_03] + ubiquinone-6 [c_11] → 4-aminobutanal [c_03] + trimethylenediamine [c_03] + ubiquinol-6 [c_11]
   Genes: DYS1

536. 4-aminobutanal transport (r_1607)
   4-aminobutanal [c_03] ⇌ 4-aminobutanal [c_11]

537. glycerol transport (r_1171)
   glycerol [c_06] + H+ [c_06] → glycerol [c_03] + H+ [c_03]
   Genes: (STL1)_OR_(GUP1)_OR_(GUP2)

538. glycerol transport via channel (r_1172)
   glycerol [c_03] → glycerol [c_06]
   Genes: FPS1

539. putrescine excretion (r_1250)
   putrescine [c_03] → putrescine [c_06]
   Genes: TPO5

540. putrescine transport (r_1251)
   H+ [c_03] + putrescine [c_06] ⇌ H+ [c_06] + putrescine [c_03]
   Genes: (TPO1)_OR_(TPO4)

541. putrescine transport (r_1252)
   H+ [c_17] + putrescine [c_03] ⇌ H+ [c_03] + putrescine [c_17]
   Genes: (TPO1)_OR_(TPO4)

542. spermidine excretion (r_1259)
   spermidine [c_03] → spermidine [c_06]
   Genes: TPO5

543. spermidine transport (r_1260)
   H+ [c_03] + spermidine [c_06] ⇌ H+ [c_06] + spermidine [c_03]
   Genes: (AGP2)_OR_(DUR3)_OR_(GAP1)_OR_(TPO1)_OR_(SAM3)_OR_(TPO4)

544. spermidine transport (r_1261)
   H+ [c_17] + spermidine [c_03] ⇌ H+ [c_03] + spermidine [c_17]
   Genes: (TPO1)_OR_(TPO4)